Streptomycin biosynthesis in an organism or community that the file does not name
Subsystem of HOT1A3_ProkkaAnnotation_nogap_model_SEED_model (wosnat/HOT1A3-model), a genome-scale metabolic model of an organism or community that the file does not name. It holds 7 reactions and 9 genes.
The model file names no subsystems; reactions are grouped by the subsystem or pathway that their identifiers have in BiGG, VMH, KEGG or MetaCyc, so a group may be only a fragment of its pathway.

- ATP + D-Glucose <-> ADP + H+ + D-glucose-6-phosphate in the cytosol_0. ATP:D-glucose 6-phosphotransferase (EC 2.7.1.1, 2.7.1.2), encoded by ACZ81_RS11740.
- Glucose-1-phosphate + TTP -> PPi + dTDPglucose in the cytosol_0. dTTP:alpha-D-glucose-1-phosphate thymidylyltransferase (EC 2.7.7.24), encoded by ACZ81_RS17055.
- dTDPglucose -> H2O + dTDP-4-oxo-6-deoxy-D-glucose in the cytosol_0. dTDPglucose 4,6-hydro-lyase (EC 4.2.1.46), encoded by ACZ81_RS17040.
- dTDP-4-oxo-6-deoxy-D-glucose <-> dTDP-4-oxo-L-rhamnose in the cytosol_0. dTDP-4-dehydro-6-deoxy-D-glucose 3,5-epimerase (EC 5.1.3.13), encoded by ACZ81_RS17050.
- NADP + dTDP-rhamnose <-> NADPH + H+ + dTDP-4-oxo-L-rhamnose in the cytosol_0. dTDP-6-deoxy-L-mannose:NADP+ 4-oxidoreductase (EC 1.1.1.133), encoded by ACZ81_RS17045.
- H2O + Inositol 3-phosphate -> Phosphate + L-Inositol in the cytosol_0. 1D myo Inositol 3 phosphate phosphohydrolase (EC 3.1.3.25), encoded by ACZ81_RS13565.
- Glucose-1-phosphate <-> beta-D-Glucose 6-phosphate in the cytosol_0. alpha D glucose 1 6 phosphomutase (EC 5.4.2.2), encoded by ACZ81_RS17260 or ACZ81_RS09755 or ACZ81_RS07420.

Genes: ACZ81_RS11740, ACZ81_RS17050, ACZ81_RS17040, ACZ81_RS17055, ACZ81_RS13565, ACZ81_RS17260, ACZ81_RS09755, ACZ81_RS07420, ACZ81_RS17045